One subsystem of Path2Models BMID000000141459, a genome-scale metabolic model of Escherichia coli O111:H- (strain 11128 / EHEC): 7 reactions and 13 genes.
The model assigns no subsystems; reactions are grouped by the KEGG pathway of their KEGG reaction, so a group may be only a fragment of its pathway. Arrows are two-way because the pipeline did not curate directions.

reaction | equation | compartment | EC | gene rule | PMID
R02601 | H2O + 2-Hydroxy-2,4-pentadienoate ⇌ 4-hydroxy-2-oxopentanoate | intracellular | 4.2.1.-, 4.2.1.80 | ECO111_0386 or MetaCyc_GJCW_396_MONOMER | -
4-hydroxy-2-oxopentanoate pyruvate-lyase (acetaldehyde-forming) | pyruvate + acetaldehyde ⇌ 4-hydroxy-2-oxopentanoate | intracellular | 4.1.3.39 | ECO111_0388 or MetaCyc_GJCW_398_MONOMER | -
acetaldehyde:NAD+ oxidoreductase (CoA-acetylating) | H(+) + NADH(2-) + acetyl-CoA(4-) ⇌ CoA + acetaldehyde + NAD(+) | intracellular | 1.2.1.10 | ECO111_0387 or ECO111_1568 or ECO111_3175 or MetaCyc_GJCW_1976_MONOMER or MetaCyc_GJCW_3277_MONOMER or MetaCyc_GJCW_4562_MONOMER | -
R05247 | H(+) + NADH(2-) + dioxygen + p-cumate ⇌ cis-5,6-dihydroxy-4-isopropylcyclohexa-1,3-dienecarboxylate + NAD(+) | intracellular | 1.13.11.-, 1.14.12.- | ECO111_3264 or ECO111_3266 | -
R05297 | 2-Hydroxy-cis-hex-2,4-dienoate + H2O ⇌ 4-hydroxy-2-oxohexanoate | intracellular | 4.2.1.132, 4.2.1.80 | ECO111_0386 | -
R05298 | pyruvate + propanal ⇌ 4-hydroxy-2-oxohexanoate | intracellular | 4.1.3.-, 4.1.3.39 | ECO111_0388 or MetaCyc_GJCW_398_MONOMER | -
2-Hydroxy-5-methyl-cis,cis-muconate 2-Oxo-5-methyl-cis-muconate isomerase | 2-Hydroxy-5-methyl-cis,cis-muconate ⇌ 5-methyl-2-oxo-3-hexene-1,6-dioate | intracellular | 5.3.2.- | ECO111_1852 | -

Subsystem: Xylene degradation